A KEGG organism pathway
Organism: Sinorhizobium terangae (Prokaryotes > Bacteria > Alphaproteobacteria > Sinorhizobium) (part 3 of 3)
The steps and any description are KEGG's general ones. This genome's genes are matched to them by orthology.

## Further reactions
- L-Ornithine <=> L-Glutamate 5-semialdehyde. L-Ornithine + 2-Oxoglutarate <=> L-Glutamate 5-semialdehyde + L-Glutamate (R00667, EC 2.6.1.13). Catalysed by ornithine--oxo-acid transaminase: rocD (QA637_15270).
- L-Glutamate 5-semialdehyde <=> L-Glutamyl 5-phosphate. L-Glutamate 5-semialdehyde + Orthophosphate + NADP+ <=> L-Glutamyl 5-phosphate + NADPH + H+ (R03313, EC 1.2.1.41). Catalysed by glutamate-5-semialdehyde dehydrogenase: QA637_15820.
- N-Acetyl-L-glutamate 5-semialdehyde <=> N-Acetyl-L-glutamate 5-phosphate. N-Acetyl-L-glutamate 5-semialdehyde + Orthophosphate + NADP+ <=> N-Acetyl-L-glutamate 5-phosphate + NADPH + H+ (R03443, EC 1.2.1.38). Catalysed by N-acetyl-gamma-glutamyl-phosphate reductase: argC (QA637_04335).
- L-Ornithine <=> Putrescine. L-Ornithine <=> Putrescine + CO2 (R00670, EC 4.1.1.17). Catalysed by ornithine decarboxylase: odc2 (QA637_14575).
- sn-Glycerol 3-phosphate <=> Glycerone phosphate. sn-Glycerol 3-phosphate + NAD+ <=> Glycerone phosphate + NADH + H+ (R00842, EC 1.1.1.94). Catalysed by glycerol-3-phosphate dehydrogenase (NAD(P)+): QA637_15605.
- sn-Glycerol 3-phosphate <=> Glycerone phosphate. sn-Glycerol 3-phosphate + NADP+ <=> Glycerone phosphate + NADPH + H+ (R00844, EC 1.1.1.94). Catalysed by glycerol-3-phosphate dehydrogenase (NAD(P)+): QA637_15605.
- sn-Glycerol 3-phosphate <=> Glycerone phosphate. sn-Glycerol 3-phosphate + FAD <=> Glycerone phosphate + FADH2 (R00848, EC 1.1.5.3). Catalysed by glycerol-3-phosphate dehydrogenase: glpD (QA637_15320).
- sn-Glycerol 3-phosphate <=> 1-Acyl-sn-glycerol 3-phosphate. Acyl phosphate + sn-Glycerol 3-phosphate <=> 1-Acyl-sn-glycerol 3-phosphate + Orthophosphate (R12241, EC 2.3.1.275). Catalysed by acyl phosphate:glycerol-3-phosphate acyltransferase: plsY (QA637_04670).
- D-Ribulose 5-phosphate <=> D-Xylulose 5-phosphate (R01529, EC 5.1.3.1). Catalysed by ribulose-phosphate 3-epimerase: rpe (QA637_07385), rpe (QA637_25215).
- 2-Polyprenyl-6-methoxyphenol <=> 2-Polyprenyl-6-methoxy-1,4-benzoquinone. 2-Polyprenyl-6-methoxyphenol + Oxygen <=> 2-Polyprenyl-6-methoxy-1,4-benzoquinone + H2O (R08773, EC 1.14.13.-). Catalysed by 2-octaprenyl-6-methoxyphenol hydroxylase: QA637_06190, QA637_15960.
- 2-Polyprenyl-6-methoxy-1,4-benzoquinone <=> 2-Polyprenyl-3-methyl-6-methoxy-1,4-benzoquinone. 2-Polyprenyl-6-methoxy-1,4-benzoquinone + S-Adenosyl-L-methionine <=> 2-Polyprenyl-3-methyl-6-methoxy-1,4-benzoquinone + S-Adenosyl-L-homocysteine (R08774). Catalysed by demethylmenaquinone methyltransferase / 2-methoxy-6-polyprenyl-1,4-benzoquinol methylase: ubiE.
- D-Fructose 1,6-bisphosphate <=> Glycerone phosphate + D-Glyceraldehyde 3-phosphate (R01068, EC 4.1.2.13). Catalysed by fructose-bisphosphate aldolase, class I: QA637_14015; fructose-bisphosphate aldolase, class II: fba (QA637_24095), fba (QA637_25195).
- D-Glyceraldehyde 3-phosphate <=> Glycerone phosphate (R01015, EC 5.3.1.1). Catalysed by triosephosphate isomerase (TIM): tpiA (QA637_05405).
- D-Glyceraldehyde 3-phosphate <=> 3-Phospho-D-glyceroyl phosphate. D-Glyceraldehyde 3-phosphate + Orthophosphate + NAD+ <=> 3-Phospho-D-glyceroyl phosphate + NADH + H+ (R01061, EC 1.2.1.12). Catalysed by glyceraldehyde 3-phosphate dehydrogenase (phosphorylating): gap (QA637_14000).
- D-Glyceraldehyde 3-phosphate + D-Fructose 6-phosphate <=> D-Erythrose 4-phosphate + D-Xylulose 5-phosphate. D-Fructose 6-phosphate + D-Glyceraldehyde 3-phosphate <=> D-Erythrose 4-phosphate + D-Xylulose 5-phosphate (R01067, EC 2.2.1.1). Catalysed by transketolase: tkt (QA637_13995), tkt (QA637_25190).
- D-Glyceraldehyde 3-phosphate + Sedoheptulose 7-phosphate <=> D-Xylulose 5-phosphate + D-Ribose 5-phosphate. Sedoheptulose 7-phosphate + D-Glyceraldehyde 3-phosphate <=> D-Ribose 5-phosphate + D-Xylulose 5-phosphate (R01641, EC 2.2.1.1). Catalysed by transketolase: tkt.
- D-Ribose 5-phosphate <=> 5-Phospho-alpha-D-ribose 1-diphosphate. ATP + D-Ribose 5-phosphate <=> AMP + 5-Phospho-alpha-D-ribose 1-diphosphate (R01049, EC 2.7.6.1). Catalysed by ribose-phosphate pyrophosphokinase: QA637_11750.
- D-Ribose 5-phosphate <=> D-Ribulose 5-phosphate (R01056, EC 5.3.1.6). Catalysed by ribose 5-phosphate isomerase A: rpiA (QA637_07865).
- D-Glyceraldehyde 3-phosphate + Sedoheptulose 7-phosphate <=> D-Erythrose 4-phosphate + D-Fructose 6-phosphate. Sedoheptulose 7-phosphate + D-Glyceraldehyde 3-phosphate <=> D-Erythrose 4-phosphate + D-Fructose 6-phosphate (R08575, EC 2.2.1.2). Catalysed by transaldolase: fsa (QA637_15470).
- D-Fructose 6-phosphate <=> D-Fructose 1,6-bisphosphate. D-Fructose 1,6-bisphosphate + H2O <=> D-Fructose 6-phosphate + Orthophosphate (R00762, EC 3.1.3.11). Catalysed by fructose-1,6-bisphosphatase I: QA637_25180.
- D-Fructose 6-phosphate <=> D-Fructose 1,6-bisphosphate. Diphosphate + D-Fructose 6-phosphate <=> Orthophosphate + D-Fructose 1,6-bisphosphate (R00764, EC 2.7.1.90). Catalysed by diphosphate-dependent phosphofructokinase: QA637_11005.
- 2-Oxoadipate <=> Glutaryl-CoA. 2-Oxoadipate + CoA + NAD+ <=> Glutaryl-CoA + CO2 + NADH + H+ (R01933, EC 1.2.1.-). Catalysed by dihydrolipoyl dehydrogenase: lpdA; 2-oxoglutarate dehydrogenase E2 component (dihydrolipoamide succinyltransferase): odhB.
- Glutaryl-CoA <=> Crotonoyl-CoA. Glutaryl-CoA + Electron-transferring flavoprotein <=> Crotonoyl-CoA + Reduced electron-transferring flavoprotein + CO2 (R02488, EC 1.3.8.6). Catalysed by glutaryl-CoA dehydrogenase: QA637_24165.
- Indole <=> L-Tryptophan. L-Serine + Indole <=> L-Tryptophan + H2O (R00674, EC 4.2.1.20). Catalysed by tryptophan synthase alpha chain: trpA; tryptophan synthase beta chain: trpB.
- L-Arginine <=> Urea + L-Ornithine. L-Arginine + H2O <=> L-Ornithine + Urea (R00551, EC 3.5.3.1). Catalysed by arginase: rocF (QA637_15265).
- L-Arginine <=> L-Citrulline. L-Arginine + H2O <=> L-Citrulline + Ammonia (R00552, EC 3.5.3.6). Catalysed by arginine deiminase: arcA (QA637_21115), arcA (QA637_22300).
- Agmatine <=> Putrescine. Agmatine + H2O <=> Putrescine + Urea (R01157, EC 3.5.3.11). Catalysed by agmatinase: speB (QA637_04340).
- Propanoyl-CoA <=> (S)-Methylmalonyl-CoA. ATP + Propanoyl-CoA + HCO3- <=> ADP + Orthophosphate + (S)-Methylmalonyl-CoA (R01859, EC 6.4.1.3). Catalysed by propionyl-CoA carboxylase alpha subunit: QA637_27375; propionyl-CoA carboxylase beta subunit: QA637_27365.
- Prephenate <=> 3-(4-Hydroxyphenyl)pyruvate. Prephenate + NAD+ <=> 3-(4-Hydroxyphenyl)pyruvate + CO2 + NADH + H+ (R01728, EC 1.3.1.12). Catalysed by cyclohexadieny/prephenate dehydrogenase: QA637_13505.
- Isocitrate <=> Oxalosuccinate. Isocitrate + NADP+ <=> Oxalosuccinate + NADPH + H+ (R01899, EC 1.1.1.42). Catalysed by isocitrate dehydrogenase: QA637_07555.
- Oxalosuccinate <=> 2-Oxoglutarate. Oxalosuccinate <=> 2-Oxoglutarate + CO2 (R00268, EC 1.1.1.42). Catalysed by isocitrate dehydrogenase: QA637_07555.
- (S)-Malate <=> Fumarate. (S)-Malate <=> Fumarate + H2O (R01082, EC 4.2.1.2). Catalysed by fumarate hydratase, class II: fumC (QA637_07880).
- D-Glucose 1-phosphate <=> alpha-D-Glucose 6-phosphate (R00959, EC 5.4.2.2). Catalysed by phosphoglucomutase: QA637_14420.
- alpha-D-Glucose 6-phosphate <=> beta-D-Glucose 6-phosphate (R02739, EC 5.3.1.9). Catalysed by glucose-6-phosphate isomerase: pgi (QA637_00610).
- beta-D-Glucose 6-phosphate <=> D-Glucono-1,5-lactone 6-phosphate. beta-D-Glucose 6-phosphate + NADP+ <=> D-Glucono-1,5-lactone 6-phosphate + NADPH + H+ (R02736, EC 1.1.1.363, 1.1.1.49). Catalysed by glucose-6-phosphate 1-dehydrogenase: zwf (QA637_01565).
- D-Glucono-1,5-lactone 6-phosphate <=> 6-Phospho-D-gluconate. D-Glucono-1,5-lactone 6-phosphate + H2O <=> 6-Phospho-D-gluconate (R02035, EC 3.1.1.31). Catalysed by 6-phosphogluconolactonase: pgl (QA637_01560).
- 6-Phospho-D-gluconate <=> D-Ribulose 5-phosphate. 6-Phospho-D-gluconate + NADP+ <=> D-Ribulose 5-phosphate + CO2 + NADPH + H+ (R01528, EC 1.1.1.44). Catalysed by 6-phosphogluconate dehydrogenase: gndA (QA637_08240).
- 6-Phospho-D-gluconate <=> D-Ribulose 5-phosphate. 6-Phospho-D-gluconate + NAD+ <=> D-Ribulose 5-phosphate + CO2 + NADH + H+ (R10221, EC 1.1.1.343). Catalysed by 6-phosphogluconate dehydrogenase: gndA.
- beta-D-Glucose 6-phosphate <=> D-Glucono-1,5-lactone 6-phosphate. beta-D-Glucose 6-phosphate + NAD+ <=> D-Glucono-1,5-lactone 6-phosphate + NADH + H+ (R10907, EC 1.1.1.363). Catalysed by glucose-6-phosphate 1-dehydrogenase: zwf.
- alpha-D-Glucose 6-phosphate <=> beta-D-Fructose 6-phosphate (R02740, EC 5.3.1.9). Catalysed by glucose-6-phosphate isomerase: pgi.
- alpha-D-Glucose 6-phosphate <=> D-Fructose 6-phosphate (R13199, EC 5.3.1.9). Catalysed by glucose-6-phosphate isomerase: pgi.
- D-Glucose 1-phosphate <=> D-Glucose 6-phosphate (R08639, EC 5.4.2.2). Catalysed by phosphoglucomutase: QA637_14420.
- D-Glucose 6-phosphate <=> D-Glucose. ATP + D-Glucose <=> ADP + D-Glucose 6-phosphate (R00299, EC 2.7.1.2). Catalysed by glucokinase: QA637_17515.
- D-Glucono-1,5-lactone <=> D-Gluconic acid. D-Glucono-1,5-lactone + H2O <=> D-Gluconic acid (R01519, EC 3.1.1.17). Catalysed by gluconolactonase: QA637_28225.
- D-Gluconic acid <=> 6-Phospho-D-gluconate. ATP + D-Gluconic acid <=> ADP + 6-Phospho-D-gluconate (R01737, EC 2.7.1.12). Catalysed by gluconokinase: QA637_20475, QA637_24240.
- D-Glucose <=> D-Glucono-1,5-lactone. D-Glucose + Ubiquinone <=> D-Glucono-1,5-lactone + Ubiquinol (R06620, EC 1.1.5.2). Catalysed by quinoprotein glucose dehydrogenase: QA637_03105.
- D-Glucose 6-phosphate <=> D-Fructose 6-phosphate (R00771, EC 5.3.1.9). Catalysed by glucose-6-phosphate isomerase: pgi.
- D-Glucose 6-phosphate <=> 1D-myo-Inositol 3-phosphate (R07324, EC 5.5.1.4). Catalysed by myo-inositol-1-phosphate synthase: QA637_27830.
- 1D-myo-Inositol 3-phosphate <=> myo-Inositol. 1D-myo-Inositol 3-phosphate + H2O <=> myo-Inositol + Orthophosphate (R01187, EC 3.1.3.25). Catalysed by myo-inositol-1(or 4)-monophosphatase: QA637_02060, QA637_14080.
- myo-Inositol <=> 2,4,6/3,5-Pentahydroxycyclohexanone. myo-Inositol + NAD+ <=> 2,4,6/3,5-Pentahydroxycyclohexanone + NADH + H+ (R01183, EC 1.1.1.18). Catalysed by myo-inositol 2-dehydrogenase / D-chiro-inositol 1-dehydrogenase: iolG (QA637_12275).
- Starch <=> D-Glucose 1-phosphate. Starch + Orthophosphate <=> Amylose + D-Glucose 1-phosphate (R02111, EC 2.4.1.1). Catalysed by glycogen phosphorylase: QA637_14400.
- Starch <=> Maltose + Dextrin. Starch <=> Dextrin + Maltose (R02112, EC 3.2.1.1). Catalysed by maltose alpha-D-glucosyltransferase / alpha-amylase: treS (QA637_28300).
- Maltodextrin <=> Maltose. Maltodextrin + H2O <=> Maltose (R11262, EC 3.2.1.1). Catalysed by maltose alpha-D-glucosyltransferase / alpha-amylase: treS.
- L-Homoserine <=> O-Succinyl-L-homoserine. Succinyl-CoA + L-Homoserine <=> CoA + O-Succinyl-L-homoserine (R01777, EC 2.3.1.46). Catalysed by homoserine O-succinyltransferase/O-acetyltransferase: metA (QA637_15925).
- O-Succinyl-L-homoserine <=> Succinate + L-Cystathionine. O-Succinyl-L-homoserine + L-Cysteine <=> L-Cystathionine + Succinate (R03260, EC 2.5.1.48). Catalysed by cystathionine gamma-synthase: metB (QA637_19545).
- Succinate <=> Succinyl-CoA. ATP + Succinate + CoA <=> ADP + Orthophosphate + Succinyl-CoA (R00405, EC 6.2.1.5). Catalysed by succinyl-CoA synthetase alpha subunit: sucD (QA637_15535); succinyl-CoA synthetase beta subunit: sucC (QA637_15540).
- Succinate <=> Fumarate. Quinone + Succinate <=> Hydroquinone + Fumarate (R02164, EC 1.3.5.1). Catalysed by succinate dehydrogenase flavoprotein subunit: sdhA (QA637_15570); succinate dehydrogenase iron-sulfur subunit: QA637_15565; succinate dehydrogenase cytochrome b subunit: sdhC (QA637_15580); succinate dehydrogenase membrane anchor subunit: sdhD (QA637_15575).
- L-Threonine <=> Glycine. L-Threonine <=> Glycine + Acetaldehyde (R00751, EC 4.1.2.48). Catalysed by threonine aldolase: QA637_14265.
- L-Threonine <=> 2-Oxobutanoate. L-Threonine <=> 2-Oxobutanoate + Ammonia (R00996, EC 4.3.1.19). Catalysed by threonine dehydratase: ilvA, eutB, QA637_25560.
- Fe-coproporphyrin III <=> Coproporphyrin III. Fe-coproporphyrin III + 2 H+ <=> Coproporphyrin III + Fe2+ (R11329, EC 4.99.1.9). Catalysed by protoporphyrin/coproporphyrin ferrochelatase: hemH.
- Aminofructose 6-phosphate <=> Iminoerythrose 4-phosphate. Aminofructose 6-phosphate + D-Ribose 5-phosphate <=> Iminoerythrose 4-phosphate + Sedoheptulose 7-phosphate (R06590, EC 2.2.1.1). Catalysed by transketolase: tkt.
- AMP <=> ADP. ATP + AMP <=> 2 ADP (R00127, EC 2.7.4.3). Catalysed by adenylate kinase: QA637_05055.
- IMP <=> 1-(5'-Phosphoribosyl)-5-formamido-4-imidazolecarboxamide. IMP + H2O <=> 1-(5'-Phosphoribosyl)-5-formamido-4-imidazolecarboxamide (R01127, EC 3.5.4.10). Catalysed by phosphoribosylaminoimidazolecarboxamide formyltransferase / IMP cyclohydrolase: purH (QA637_16595).
- IMP <=> Xanthosine 5'-phosphate. IMP + NAD+ + H2O <=> Xanthosine 5'-phosphate + NADH + H+ (R01130, EC 1.1.1.205). Catalysed by IMP dehydrogenase: guaB (QA637_01845).
- Xanthosine 5'-phosphate <=> Xanthine. Xanthosine 5'-phosphate + Diphosphate <=> Xanthine + 5-Phospho-alpha-D-ribose 1-diphosphate (R02142, EC 2.4.2.22, 2.4.2.8). Catalysed by hypoxanthine phosphoribosyltransferase: hpt (QA637_13460); xanthine phosphoribosyltransferase: gpt (QA637_06340).
- Xanthosine 5'-phosphate <=> Xanthosine. Xanthosine 5'-phosphate + H2O <=> Xanthosine + Orthophosphate (R02719, EC 3.1.3.5). Catalysed by 5'/3'-nucleotidase: surE (QA637_05870); 5'-nucleotidase / UDP-sugar diphosphatase: QA637_14215.
- Xanthosine <=> Xanthine. Xanthosine + Orthophosphate <=> Xanthine + alpha-D-Ribose 1-phosphate (R02297, EC 2.4.2.1). Catalysed by purine-nucleoside phosphorylase: QA637_17365.
- Sulfate <=> Adenylyl sulfate. ATP + Sulfate <=> Diphosphate + Adenylyl sulfate (R00529, EC 2.7.7.4). Catalysed by bifunctional enzyme CysN/CysC: cysN (QA637_20640), cysN (QA637_30495); sulfate adenylyltransferase subunit 1: cysN (QA637_02850); sulfate adenylyltransferase subunit 2: cysD (QA637_02855), cysD (QA637_20635), cysD (QA637_30500).
- L-Asparagine <=> L-Aspartate. ATP + L-Aspartate + L-Glutamine + H2O <=> AMP + Diphosphate + L-Asparagine + L-Glutamate (R00578, EC 6.3.5.4). Catalysed by asparagine synthase (glutamine-hydrolysing): asnB (QA637_17260).
- N-Acetylornithine <=> L-Ornithine. N-Acetylornithine + H2O <=> Acetate + L-Ornithine (R00669, EC 3.5.1.16). Catalysed by acetylornithine deacetylase: argE (QA637_21035).
- Ethanol <=> Acetaldehyde. Ethanol + NADP+ <=> Acetaldehyde + NADPH + H+ (R00746, EC 1.1.1.2). Catalysed by alcohol dehydrogenase (NADP+): QA637_13645.
- Ethanol <=> Acetaldehyde. Ethanol + NAD+ <=> Acetaldehyde + NADH + H+ (R00754, EC 1.1.1.1). Catalysed by alcohol dehydrogenase: QA637_03025, QA637_08315, QA637_28875; S-(hydroxymethyl)glutathione dehydrogenase / alcohol dehydrogenase: QA637_05150, QA637_22570, QA637_25275; alcohol dehydrogenase, propanol-preferring: QA637_20375, adhP (QA637_22220).
- 5-Phosphoribosylamine <=> 5-Phospho-alpha-D-ribose 1-diphosphate. 5-Phosphoribosylamine + Diphosphate + L-Glutamate <=> L-Glutamine + 5-Phospho-alpha-D-ribose 1-diphosphate + H2O (R01072, EC 2.4.2.14). Catalysed by amidophosphoribosyltransferase: purF (QA637_03770).
- L-Leucine <=> 4-Methyl-2-oxopentanoate. L-Leucine + 2-Oxoglutarate <=> 4-Methyl-2-oxopentanoate + L-Glutamate (R01090, EC 2.6.1.42). Catalysed by branched-chain amino acid aminotransferase: QA637_03035, QA637_11680.
- Butanoyl-CoA <=> Crotonoyl-CoA. Butanoyl-CoA + FAD <=> FADH2 + Crotonoyl-CoA (R01175, EC 1.3.8.7). Catalysed by acyl-CoA dehydrogenase: QA637_11265.
- alpha-D-Glucose <=> beta-D-Glucose (R01602, EC 5.1.3.3). Catalysed by aldose 1-epimerase: QA637_15915, QA637_26755, QA637_27015.
- beta-D-Glucose <=> beta-D-Glucose 6-phosphate. ATP + beta-D-Glucose <=> ADP + beta-D-Glucose 6-phosphate (R01600, EC 2.7.1.2). Catalysed by glucokinase: QA637_17515.
- Apo-[acyl-carrier protein] <=> Acyl-carrier protein. CoA + Apo-[acyl-carrier protein] <=> Adenosine 3',5'-bisphosphate + Acyl-carrier protein (R01625, EC 2.7.8.7). Catalysed by holo-[acyl-carrier protein] synthase: acpS (QA637_03530).
- alpha-D-Glucose <=> alpha-D-Glucose 6-phosphate. ATP + alpha-D-Glucose <=> ADP + alpha-D-Glucose 6-phosphate (R01786, EC 2.7.1.2). Catalysed by glucokinase: QA637_17515.
- (S)-3-Hydroxybutanoyl-CoA <=> Acetoacetyl-CoA. (S)-3-Hydroxybutanoyl-CoA + NAD+ <=> Acetoacetyl-CoA + NADH + H+ (R01975, EC 1.1.1.35). Catalysed by 3-hydroxyacyl-CoA dehydrogenase / enoyl-CoA hydratase / 3-hydroxybutyryl-CoA epimerase: QA637_00790, QA637_24315.
- N-Acetylornithine <=> N-Acetyl-L-glutamate 5-semialdehyde. N-Acetylornithine + 2-Oxoglutarate <=> N-Acetyl-L-glutamate 5-semialdehyde + L-Glutamate (R02283, EC 2.6.1.11). Catalysed by acetylornithine/N-succinyldiaminopimelate aminotransferase: QA637_00705.
- Prunasin <=> Mandelonitrile. Prunasin + H2O <=> Mandelonitrile + D-Glucose (R02558, EC 3.2.1.21). Catalysed by beta-glucosidase: QA637_14650.
- Prunasin <=> Amygdalin. Prunasin + D-Glucose <=> Amygdalin + H2O (R02985, EC 3.2.1.21). Catalysed by beta-glucosidase: QA637_14650.
- (S)-3-Hydroxybutanoyl-CoA <=> Crotonoyl-CoA. (S)-3-Hydroxybutanoyl-CoA <=> Crotonoyl-CoA + H2O (R03026, EC 4.2.1.150, 4.2.1.17). Catalysed by enoyl-CoA hydratase: QA637_18695; short-chain-enoyl-CoA hydratase: QA637_16515; 3-hydroxyacyl-CoA dehydrogenase / enoyl-CoA hydratase / 3-hydroxybutyryl-CoA epimerase: QA637_00790, QA637_24315.
- (S)-2-Methylbutanoyl-CoA <=> 2-Methylbut-2-enoyl-CoA. (S)-2-Methylbutanoyl-CoA + Acceptor <=> 2-Methylbut-2-enoyl-CoA + Reduced acceptor (R03172, EC 1.3.8.7). Catalysed by acyl-CoA dehydrogenase: QA637_11265.
- Links (S)-2-Methylbutanoyl-CoA and CoA. (S)-2-Methylbutanoyl-CoA + Enzyme N6-(dihydrolipoyl)lysine <=> CoA + [Dihydrolipoyllysine-residue (2-methylpropanoyl)transferase] S-(2-methylbutanoyl)dihydrolipoyllysine (R03174, EC 2.3.1.168). Catalysed by 2-oxoisovalerate dehydrogenase E2 component (dihydrolipoyl transacylase): QA637_14865.
- 5-Phosphoribosylamine <=> 5'-Phosphoribosylglycinamide. ATP + 5-Phosphoribosylamine + Glycine <=> ADP + Orthophosphate + 5'-Phosphoribosylglycinamide (R04144, EC 6.3.4.13). Catalysed by phosphoribosylamine---glycine ligase: purD (QA637_02365).
- 5'-Phosphoribosylglycinamide <=> 5'-Phosphoribosyl-N-formylglycinamide. 10-Formyltetrahydrofolate + 5'-Phosphoribosylglycinamide <=> Tetrahydrofolate + 5'-Phosphoribosyl-N-formylglycinamide (R04325, EC 2.1.2.2). Catalysed by phosphoribosylglycinamide formyltransferase 1: purN (QA637_04045).
- 5'-Phosphoribosyl-N-formylglycinamide <=> 2-(Formamido)-N1-(5'-phosphoribosyl)acetamidine. ATP + 5'-Phosphoribosyl-N-formylglycinamide + L-Glutamine + H2O <=> ADP + Orthophosphate + 2-(Formamido)-N1-(5'-phosphoribosyl)acetamidine + L-Glutamate (R04463, EC 6.3.5.3). Catalysed by phosphoribosylformylglycinamidine synthase subunit PurS: purS (QA637_07435); phosphoribosylformylglycinamidine synthase subunit PurQ / glutaminase: purQ; phosphoribosylformylglycinamidine synthase subunit PurL: purL (QA637_07470).
- 2-(Formamido)-N1-(5'-phosphoribosyl)acetamidine <=> Aminoimidazole ribotide. ATP + 2-(Formamido)-N1-(5'-phosphoribosyl)acetamidine <=> ADP + Orthophosphate + Aminoimidazole ribotide (R04208, EC 6.3.3.1). Catalysed by phosphoribosylformylglycinamidine cyclo-ligase: purM (QA637_04050).
- Aminoimidazole ribotide <=> 5-Carboxyamino-1-(5-phospho-D-ribosyl)imidazole. ATP + Aminoimidazole ribotide + HCO3- <=> ADP + Orthophosphate + 5-Carboxyamino-1-(5-phospho-D-ribosyl)imidazole (R07404, EC 6.3.4.18). Catalysed by 5-(carboxyamino)imidazole ribonucleotide synthase: QA637_14120.
- 5-Carboxyamino-1-(5-phospho-D-ribosyl)imidazole <=> 1-(5-Phospho-D-ribosyl)-5-amino-4-imidazolecarboxylate (R07405, EC 5.4.99.18). Catalysed by 5-(carboxyamino)imidazole ribonucleotide mutase: purE (QA637_14115).
- 1-(5-Phospho-D-ribosyl)-5-amino-4-imidazolecarboxylate <=> 1-(5'-Phosphoribosyl)-5-amino-4-(N-succinocarboxamide)-imidazole. ATP + 1-(5-Phospho-D-ribosyl)-5-amino-4-imidazolecarboxylate + L-Aspartate <=> ADP + Orthophosphate + 1-(5'-Phosphoribosyl)-5-amino-4-(N-succinocarboxamide)-imidazole (R04591, EC 6.3.2.6). Catalysed by phosphoribosylaminoimidazole-succinocarboxamide synthase: QA637_07430.
- 1-(5'-Phosphoribosyl)-5-amino-4-(N-succinocarboxamide)-imidazole <=> 1-(5'-Phosphoribosyl)-5-amino-4-imidazolecarboxamide. 1-(5'-Phosphoribosyl)-5-amino-4-(N-succinocarboxamide)-imidazole <=> Fumarate + 1-(5'-Phosphoribosyl)-5-amino-4-imidazolecarboxamide (R04559, EC 4.3.2.2). Catalysed by adenylosuccinate lyase: purB (QA637_07400).
- 1-(5'-Phosphoribosyl)-5-amino-4-imidazolecarboxamide <=> 1-(5'-Phosphoribosyl)-5-formamido-4-imidazolecarboxamide. 10-Formyltetrahydrofolate + 1-(5'-Phosphoribosyl)-5-amino-4-imidazolecarboxamide <=> Tetrahydrofolate + 1-(5'-Phosphoribosyl)-5-formamido-4-imidazolecarboxamide (R04560, EC 2.1.2.3). Catalysed by phosphoribosylaminoimidazolecarboxamide formyltransferase / IMP cyclohydrolase: purH.
- (2S,3S)-3-Hydroxy-2-methylbutanoyl-CoA <=> 2-Methylacetoacetyl-CoA. (2S,3S)-3-Hydroxy-2-methylbutanoyl-CoA + NAD+ <=> 2-Methylacetoacetyl-CoA + NADH + H+ (R04203, EC 1.1.1.35). Catalysed by 3-hydroxyacyl-CoA dehydrogenase / enoyl-CoA hydratase / 3-hydroxybutyryl-CoA epimerase: QA637_00790, QA637_24315.
- (2S,3S)-3-Hydroxy-2-methylbutanoyl-CoA <=> 2-Methylbut-2-enoyl-CoA. (2S,3S)-3-Hydroxy-2-methylbutanoyl-CoA <=> 2-Methylbut-2-enoyl-CoA + H2O (R04204, EC 4.2.1.17). Catalysed by enoyl-CoA hydratase: QA637_18695; 3-hydroxyacyl-CoA dehydrogenase / enoyl-CoA hydratase / 3-hydroxybutyryl-CoA epimerase: QA637_00790, QA637_24315.
- 2-Octaprenyl-6-methoxy-1,4-benzoquinone <=> 2-Octaprenyl-3-methyl-6-methoxy-1,4-benzoquinone. 2-Octaprenyl-6-methoxy-1,4-benzoquinone + S-Adenosyl-L-methionine <=> 2-Octaprenyl-3-methyl-6-methoxy-1,4-benzoquinone + S-Adenosyl-L-homocysteine (R04990). Catalysed by demethylmenaquinone methyltransferase / 2-methoxy-6-polyprenyl-1,4-benzoquinol methylase: ubiE.
- 2-Octaprenyl-3-methyl-5-hydroxy-6-methoxy-1,4-benzoquinone <=> Ubiquinone-8. 2-Octaprenyl-3-methyl-5-hydroxy-6-methoxy-1,4-benzoquinone + S-Adenosyl-L-methionine <=> Ubiquinone-8 + S-Adenosyl-L-homocysteine (R05614, EC 2.1.1.64). Catalysed by 2-polyprenyl-6-hydroxyphenyl methylase / 3-demethylubiquinone-9 3-methyltransferase: ubiG.
- dTDP-6-deoxy-beta-L-talose <=> dTDP-L-rhamnose (R10279, EC 5.1.3.25). Catalysed by dTDP-L-rhamnose 4-epimerase: QA637_20695, QA637_27810.
- UDP-glucose <=> D-Glucose 1-phosphate. UTP + D-Glucose 1-phosphate <=> Diphosphate + UDP-glucose (R00289, EC 2.7.7.9). Catalysed by UTP--glucose-1-phosphate uridylyltransferase: galU (QA637_14240), QA637_23125.
- D-Fructose <=> D-Fructose 6-phosphate. ATP + D-Fructose <=> ADP + D-Fructose 6-phosphate (R00760, EC 2.7.1.4). Catalysed by fructokinase: QA637_00605, QA637_15180.
- Sucrose <=> D-Fructose. Sucrose + H2O <=> D-Fructose + D-Glucose (R00801, EC 3.2.1.20, 3.2.1.26). Catalysed by alpha-glucosidase: QA637_01535, QA637_12030; beta-fructofuranosidase: QA637_22135, QA637_29015.
- UDP-glucose <=> alpha,alpha'-Trehalose 6-phosphate. UDP-glucose + alpha-D-Glucose 6-phosphate <=> UDP + alpha,alpha'-Trehalose 6-phosphate (R02737, EC 2.4.1.15). Catalysed by trehalose 6-phosphate synthase: otsA (QA637_26030).
- alpha,alpha'-Trehalose 6-phosphate <=> alpha,alpha-Trehalose. alpha,alpha'-Trehalose 6-phosphate + H2O <=> alpha,alpha-Trehalose + Orthophosphate (R02778, EC 3.1.3.12). Catalysed by trehalose 6-phosphate phosphatase: otsB (QA637_26035).
- Links UDP-glucose and UDP-6-sulfoquinovose. UDP-glucose + Sulfite <=> UDP-6-sulfoquinovose + H2O (R05775, EC 3.13.1.1). Catalysed by UDP-sulfoquinovose synthase: QA637_13900.
- (S)-3-Methyl-2-oxopentanoic acid + Enzyme N6-(lipoyl)lysine <=> [Dihydrolipoyllysine-residue (2-methylpropanoyl)transferase] S-(2-methylbutanoyl)dihydrolipoyllysine + CO2 (R04225, EC 1.2.4.4). Catalysed by 2-oxoisovalerate dehydrogenase E1 component subunit alpha: QA637_14855; 2-oxoisovalerate dehydrogenase E1 component subunit beta: QA637_14860.
- Prephytoene diphosphate <=> all-trans-Phytoene + Diphosphate (R07270, EC 2.5.1.32). Catalysed by 15-cis-phytoene synthase: QA637_05910.
- Enzyme N6-(dihydrolipoyl)lysine + NAD+ <=> Enzyme N6-(lipoyl)lysine + NADH + H+ (R07618, EC 1.8.1.4). Catalysed by dihydrolipoyl dehydrogenase: lpdA.

## Other genes on the map
- ppdK (QA637_02785): pyruvate, phosphate dikinase [K01006; EC 2.7.9.1]
- plsX (QA637_04245): phosphate acyltransferase PlsX [K03621; EC 2.3.1.274]
- QA637_20040: SCP2 sterol-binding domain-containing protein [K24843]

Name of this pathway: Biosynthesis of secondary metabolites - Sinorhizobium terangae
KEGG pathway steg01110

## Modules complete in this genome
- Valine/isoleucine biosynthesis, pyruvate => valine / 2-oxobutanoate => isoleucine (M00019)
- Cysteine biosynthesis, serine => cysteine (M00021)
- Shikimate pathway, phosphoenolpyruvate + erythrose-4P => chorismate (M00022)
- Tryptophan biosynthesis, chorismate => tryptophan (M00023)
- Phenylalanine biosynthesis, chorismate => phenylpyruvate => phenylalanine (M00024)
- Histidine biosynthesis, PRPP => histidine (M00026)
- Tyrosine biosynthesis, chorismate => arogenate => tyrosine (M00040)
- Glyoxylate cycle (M00012)
- Pantothenate biosynthesis, valine/L-aspartate => pantothenate (M00119)
- Threonine biosynthesis, aspartate => homoserine => threonine (M00018)
- Trehalose biosynthesis, D-glucose-1P => trehalose (M00565)
- Leucine biosynthesis, 2-oxoisovalerate => 2-oxoisocaproate (M00432)
- dTDP-L-Rha biosynthesis, Glc-1P => dTDP-L-Rha (M00793)
